Mus musculus (SchroederLabWSU/ecMMU1868-TPS): NAD metabolism
Organism: Mus musculus
54 reactions and 30 genes.

1. NAD diphosphatase (NADDP), EC 3.6.1.22, 3.6.1.9
   H2O + NAD+ → AMP + 2 H+ + Nicotinamide Ribotide  (cytoplasm)
   Genes: Nudt12

2. Nicotinamide-nucleotide adenylyltransferase (NMNAT_EXP_1), EC 2.7.7.1, 2.7.7.18
   ATP + H+ + Nicotinamide Ribotide → NAD+ + Diphosphate  (cytoplasm)
   Genes: Nmnat3

3. Nicotinamide-nucleotide adenylyltransferase (NMNAT_EXP_2), EC 2.7.7.1, 2.7.7.18
   ATP + H+ + Nicotinamide Ribotide → NAD+ + Diphosphate  (cytoplasm)
   Genes: Nmnat2

4. Nicotinamide-nucleotide amidase (NMNDA), EC 3.5.1.42
   H2O + Nicotinamide Ribotide → Ammonium + Nicotinate D-Ribonucleotide  (cytoplasm)

5. Deamino-NAD+ nucleotidohydrolase (reversible) (DNADDP_REV_EXP_1), EC 3.6.1.22, 3.6.1.9
   AMP + 2 H+ + Nicotinate D-Ribonucleotide → Deamino-Nad+ + H2O  (cytoplasm)
   Genes: Enpp3 and Nudt12

6. Deamino-NAD+ nucleotidohydrolase (DNADDP_EXP_1), EC 3.6.1.22, 3.6.1.9
   Deamino-Nad+ + H2O → AMP + 2 H+ + Nicotinate D-Ribonucleotide  (cytoplasm)
   Genes: Enpp3 and Nudt12

7. Deamino-NAD+ nucleotidohydrolase (reversible) (DNADDP_REV_EXP_2), EC 3.6.1.22, 3.6.1.9
   AMP + 2 H+ + Nicotinate D-Ribonucleotide → Deamino-Nad+ + H2O  (cytoplasm)
   Genes: Enpp1 and Nudt12

8. Deamino-NAD+ nucleotidohydrolase (DNADDP_EXP_2), EC 3.6.1.22, 3.6.1.9
   Deamino-Nad+ + H2O → AMP + 2 H+ + Nicotinate D-Ribonucleotide  (cytoplasm)
   Genes: Enpp1 and Nudt12

9. NAPRTase (rev) (reversible) (NAPRT_REV_EXP_1), EC 2.4.2.11
   Nicotinate D-Ribonucleotide + Diphosphate → H+ + Nicotinate + 5-Phospho-Alpha-D-Ribose 1-Diphosphate  (cytoplasm)
   Genes: Naprt

10. NAPRTase (rev) (NAPRT_EXP_1), EC 2.4.2.11
   H+ + Nicotinate + 5-Phospho-Alpha-D-Ribose 1-Diphosphate → Nicotinate D-Ribonucleotide + Diphosphate  (cytoplasm)
   Genes: Naprt

11. NAPRTase (rev) (reversible) (NAPRT_REV_EXP_2), EC 2.4.2.11
   Nicotinate D-Ribonucleotide + Diphosphate → H+ + Nicotinate + 5-Phospho-Alpha-D-Ribose 1-Diphosphate  (cytoplasm)
   Genes: Qprt

12. NAPRTase (rev) (NAPRT_EXP_2), EC 2.4.2.11
   H+ + Nicotinate + 5-Phospho-Alpha-D-Ribose 1-Diphosphate → Nicotinate D-Ribonucleotide + Diphosphate  (cytoplasm)
   Genes: Qprt

13. Nicotinamide-nucleotide amidase (reversible) (NMNDA_REV), EC 3.5.1.42
   Ammonium + Nicotinate D-Ribonucleotide → H2O + Nicotinamide Ribotide  (cytoplasm)

14. Nicotinate-nucleotide adenylyltransferase (NNATr_EXP_1), EC 2.7.7.1, 2.7.7.18
   ATP + H+ + Nicotinate D-Ribonucleotide → Deamino-Nad+ + Diphosphate  (cytoplasm)
   Genes: Nmnat3

15. NAD synthase (nh3) (NADS1), EC 6.3.1.5, 6.3.5.1
   ATP + Deamino-Nad+ + Ammonium → AMP + H+ + NAD+ + Diphosphate  (cytoplasm)
   Genes: Nadsyn1

16. Nicotinate-mononucleotide adenylyltransferase (NADS2), EC 6.3.5.1
   ATP + Deamino-Nad+ + L-Glutamine + H2O → AMP + L-Glutamate + H+ + NAD+ + Diphosphate  (cytoplasm)
   Genes: Nadsyn1

17. Nicotinate-nucleotide adenylyltransferase (NNATr_EXP_2), EC 2.7.7.1, 2.7.7.18
   ATP + H+ + Nicotinate D-Ribonucleotide → Deamino-Nad+ + Diphosphate  (cytoplasm)
   Genes: Nmnat2

18. Nicotinate-nucleotide adenylyltransferase (NNATr_EXP_3), EC 2.7.7.1, 2.7.7.18
   ATP + H+ + Nicotinate D-Ribonucleotide → Deamino-Nad+ + Diphosphate  (cytoplasm)
   Genes: Nmnat1

19. 5'-nucleotidase (NT5C_EXP_1), EC 3.1.3.-, 3.1.3.5
   H2O + Nicotinate D-Ribonucleotide → Nicotinate D-Ribonucleoside + Orthophosphate  (cytoplasm)
   Genes: Nt5c2

20. Nicotinate D-ribonucleotide synthase (ATP) (NICRNS), EC 2.7.1.173
   ATP + Nicotinate D-Ribonucleoside → ADP + H+ + Nicotinate D-Ribonucleotide  (cytoplasm)

21. 5'-nucleotidase (NT5C_EXP_2), EC 3.1.3.-, 3.1.3.5
   H2O + Nicotinate D-Ribonucleotide → Nicotinate D-Ribonucleoside + Orthophosphate  (cytoplasm)
   Genes: Nt5c

22. 5'-nucleotidase (NT5C_EXP_3), EC 3.1.3.-, 3.1.3.5
   H2O + Nicotinate D-Ribonucleotide → Nicotinate D-Ribonucleoside + Orthophosphate  (cytoplasm)
   Genes: Nt5c1b

23. 5'-nucleotidase (NT5C_EXP_4), EC 3.1.3.-, 3.1.3.5
   H2O + Nicotinate D-Ribonucleotide → Nicotinate D-Ribonucleoside + Orthophosphate  (cytoplasm)
   Genes: Nt5c1a

24. 5'-nucleotidase (NT5C_EXP_5), EC 3.1.3.-, 3.1.3.5
   H2O + Nicotinate D-Ribonucleotide → Nicotinate D-Ribonucleoside + Orthophosphate  (cytoplasm)
   Genes: Nt5c3

25. 5'-nucleotidase (NT5C_EXP_6), EC 3.1.3.-, 3.1.3.5
   H2O + Nicotinate D-Ribonucleotide → Nicotinate D-Ribonucleoside + Orthophosphate  (cytoplasm)
   Genes: Nt5e

26. Nucleotide phosphatase (NP1_EXP_1), EC 2.4.2.1
   H+ + Nicotinate + Alpha-D-Ribose 1-Phosphate → Nicotinate D-Ribonucleoside + Orthophosphate  (cytoplasm)
   Genes: Pnp2

27. Nucleotide phosphatase (NP1_EXP_2), EC 2.4.2.1
   H+ + Nicotinate + Alpha-D-Ribose 1-Phosphate → Nicotinate D-Ribonucleoside + Orthophosphate  (cytoplasm)
   Genes: Pnp

28. NMN synthetase (NMNS), EC 2.4.2.12
   H+ + Nicotinamide + 5-Phospho-Alpha-D-Ribose 1-Diphosphate → Nicotinamide Ribotide + Diphosphate  (cytoplasm)
   Genes: Nampt

29. Nicotinate-nucleotide diphosphorylase (carboxylating) (NNDPR), EC 2.4.2.19
   2 H+ + 5-Phospho-Alpha-D-Ribose 1-Diphosphate + Quinolinic Acid → CO2 + Nicotinate D-Ribonucleotide + Diphosphate  (cytoplasm)
   Genes: Qprt

30. NAD kinase (NADK), EC 2.7.1.23
   ATP + NAD+ → ADP + H+ + NADP+  (cytoplasm)
   Genes: Nadk

31. NAD nucleosidase (NADN), EC 3.2.2.5, 3.2.2.6, 3.5.1.-
   H2O + NAD+ → Adenosine-5'-Diphosphate-Ribose + H+ + Nicotinamide  (cytoplasm)

32. Nicotinamide N methyltransferase (NNMT), EC 2.1.1.1
   S-Adenosyl-L-Methionine + Nicotinamide → 1-Methylnicotinamide + S-Adenosyl-L-Homocysteine  (cytoplasm)
   Genes: Nnmt

33. Purine nucleoside phosphorylase (reversible) (PNP_REV_EXP_1), EC 2.4.2.1
   H+ + Nicotinamide + Alpha-D-Ribose 1-Phosphate → Orthophosphate + N-Ribosylnicotinamide  (cytoplasm)
   Genes: Pnp2

34. Purine nucleoside phosphorylase (PNP_EXP_1), EC 2.4.2.1
   Orthophosphate + N-Ribosylnicotinamide → H+ + Nicotinamide + Alpha-D-Ribose 1-Phosphate  (cytoplasm)
   Genes: Pnp2

35. Purine nucleoside phosphorylase (reversible) (PNP_REV_EXP_2), EC 2.4.2.1
   H+ + Nicotinamide + Alpha-D-Ribose 1-Phosphate → Orthophosphate + N-Ribosylnicotinamide  (cytoplasm)
   Genes: Pnp

36. Purine nucleoside phosphorylase (PNP_EXP_2), EC 2.4.2.1
   Orthophosphate + N-Ribosylnicotinamide → H+ + Nicotinamide + Alpha-D-Ribose 1-Phosphate  (cytoplasm)
   Genes: Pnp

37. Ribosylnicotinamide kinase (RNMK), EC 2.7.1.22
   ATP + N-Ribosylnicotinamide → ADP + H+ + Nicotinamide Ribotide  (cytoplasm)
   Genes: Nmrk1

38. NAD nucleosidase,extracellular (NADNe), EC 3.2.2.5, 3.2.2.6, 3.5.1.-
   H2O + NAD+ → Adenosine-5'-Diphosphate-Ribose + H+ + Nicotinamide  (extracellular)
   Genes: Cd38

39. NADP nucleosidase (NADPN), EC 3.2.2.6
   H2O + NADP+ → Adenosine-5'-Diphosphate-D-Ribose 2-Phosphate + H+ + Nicotinamide  (cytoplasm)

40. NADP nucleosidase,extracellular (NADPNe), EC 3.2.2.6
   H2O + NADP+ → Adenosine-5'-Diphosphate-D-Ribose 2-Phosphate + H+ + Nicotinamide  (extracellular)
   Genes: Cd38

41. NADP phosphatase (NADPPPS_EXP_1), EC 3.1.3.-, 3.1.3.1, 3.1.3.2
   H2O + NADP+ → NAD+ + Orthophosphate  (cytoplasm)
   Genes: Acp3

42. NADP phosphatase (NADPPPS_EXP_2), EC 3.1.3.-, 3.1.3.1, 3.1.3.2
   H2O + NADP+ → NAD+ + Orthophosphate  (cytoplasm)
   Genes: Acp5

43. NADP phosphatase (NADPPPS_EXP_3), EC 3.1.3.-, 3.1.3.1, 3.1.3.2
   H2O + NADP+ → NAD+ + Orthophosphate  (cytoplasm)
   Genes: Acp4

44. NADP phosphatase (NADPPPS_EXP_4), EC 3.1.3.-, 3.1.3.1, 3.1.3.2
   H2O + NADP+ → NAD+ + Orthophosphate  (cytoplasm)
   Genes: Acp1

45. NADP phosphatase (NADPPPS_EXP_5), EC 3.1.3.-, 3.1.3.1, 3.1.3.2
   H2O + NADP+ → NAD+ + Orthophosphate  (cytoplasm)
   Genes: Pxylp1

46. NADP phosphatase (NADPPPS_EXP_6), EC 3.1.3.-, 3.1.3.1, 3.1.3.2
   H2O + NADP+ → NAD+ + Orthophosphate  (cytoplasm)
   Genes: Acp6

47. NADP phosphatase (NADPPPS_EXP_7), EC 3.1.3.-, 3.1.3.1, 3.1.3.2
   H2O + NADP+ → NAD+ + Orthophosphate  (cytoplasm)
   Genes: Acp7

48. Nicotinamide-nucleotide adenylyltransferase (reversible) (NMNAT_REV_EXP_1), EC 2.7.7.1, 2.7.7.18
   NAD+ + Diphosphate → ATP + H+ + Nicotinamide Ribotide  (cytoplasm)
   Genes: Nmnat3

49. Nicotinamide-nucleotide adenylyltransferase (reversible) (NMNAT_REV_EXP_2), EC 2.7.7.1, 2.7.7.18
   NAD+ + Diphosphate → ATP + H+ + Nicotinamide Ribotide  (cytoplasm)
   Genes: Nmnat2

50. Nicotinamide nucleotide adenylyltransferase  mitochondrial (NMNATm), EC 2.7.7.1, 2.7.7.18
   ATP + H+ + Nicotinamide Ribotide → NAD+ + Diphosphate  (mitochondrion)
   Genes: Nmnat3

51. Nicotinamide-nucleotide adenylyltransferase (NMNATn), EC 2.7.7.1, 2.7.7.18
   ATP + H+ + Nicotinamide Ribotide → NAD+ + Diphosphate  (nucleus)
   Genes: Nmnat1

52. ATP:nicotinamide-nucleotide adenylyltransferase, nucleus (NNATn), EC 2.7.7.1, 2.7.7.18
   ATP + H+ + Nicotinate D-Ribonucleotide → Deamino-Nad+ + Diphosphate  (nucleus)
   Genes: Nmnat1

53. NAD synthase  nh3   nuclear (NADS1n), EC 6.3.1.5, 6.3.5.1
   ATP + Deamino-Nad+ + Ammonium → AMP + H+ + NAD+ + Diphosphate  (nucleus)
   Genes: Nadsyn1

54. NAD(P) transhydrogenase (THD1m), EC 1.6.1.2, 1.6.1.5
   H+ [cytoplasm] + NADH [mitochondrion] + NADP+ [mitochondrion] → H+ [mitochondrion] + NAD+ [mitochondrion] + NADPH [mitochondrion]
   Genes: Nnt

Genes: Enpp3, Nudt12, Enpp1, Nadk, Cd38, Acp3, Acp5, Acp4, Acp1, Pxylp1, Acp6, Acp7, Nadsyn1, Naprt, Qprt, Nmnat3, Nmnat2, Nmnat1, Nampt, Nnmt, Pnp2, Pnp, Nt5c2, Nt5c, Nt5c1b, Nt5c1a, Nt5c3, Nt5e, Nmrk1, Nnt